Path2Models BMID000000140924: Novobiocin biosynthesis
Organism: Thermoanaerobacter italicus (strain DSM 9252 / Ab9)
2 reactions and 4 genes.
The model assigns no subsystems; reactions are grouped by the KEGG pathway of their KEGG reaction, so a group may be only a fragment of its pathway. Arrows are two-way because the pipeline did not curate directions.

1. L-tyrosine:2-oxoglutarate aminotransferase, EC 2.6.1.1, 2.6.1.5, 2.6.1.57, 2.6.1.9
   2-oxoglutarate + L-tyrosine zwitterion ⇌ 3-(4-hydroxyphenyl)pyruvate + L-glutamate  (intracellular)
   Genes: Thit_1162 or Thit_1818

2. Prephenate:NAD+ oxidoreductase(decarboxylating), EC 1.3.1.12, 1.3.1.43, 1.3.1.52
   prephenate + NAD(+) ⇌ NADH(2-) + CO(2) + 3-(4-hydroxyphenyl)pyruvate  (intracellular)
   Genes: Thit_0974 or MetaCyc_GHTM_1009_MONOMER